Cell Envelope Biosynthesis in Muribaculum intestinale YL27
Subsystem of EMBL GEMs Muribaculum intestinale YL27, a genome-scale metabolic model of Muribaculum intestinale YL27. It holds 117 reactions and 32 genes.
The model file names no subsystems; reactions are grouped by the subsystem or pathway that their identifiers have in BiGG, VMH, KEGG or MetaCyc, so a group may be only a fragment of its pathway.

1. 3-oxoacyl-[acyl-carrier-protein] reductase (n-C4:0), EC 1.1.1.100
   Acetoacetyl-ACP + H+ + NADPH <-> (3R)-3-Hydroxyacyl-[acyl-carrier protein] + NADP+  (cytosol)
   Genes: fabG or A4V02_RS12250

2. 3-hydroxyacyl-[acyl-carrier-protein] dehydratase (n-C4:0), EC 4.2.1.58
   (3R)-3-Hydroxyacyl-[acyl-carrier protein] -> But-2-enoyl-[acyl-carrier protein] + H2O  (cytosol)

3. Enoyl-[acyl-carrier-protein] reductase (NADH) (n-C4:0), EC 2.3.1.-
   But-2-enoyl-[acyl-carrier protein] + H+ + NADH -> Butyryl-ACP (n-C4:0ACP) + NAD+  (cytosol)
   Genes: A4V02_RS07420

4. 3-oxoacyl-[acyl-carrier-protein] synthase (n-C6:0), EC 2.3.1.86
   Butyryl-ACP (n-C4:0ACP) + H+ + Malonyl-[acyl-carrier protein] -> 3-Oxohexanoyl-[acyl-carrier protein] + Acyl carrier protein + CO2  (cytosol)
   Genes: A4V02_RS06350 or A4V02_RS06395 or A4V02_RS08495 or A4V02_RS08880 or fabF

5. 3-oxoacyl-[acyl-carrier-protein] reductase (n-C6:0), EC 2.3.1.86
   3-Oxohexanoyl-[acyl-carrier protein] + H+ + NADPH <-> (R)-3-Hydroxyhexanoyl-[acyl-carrier protein] + NADP+  (cytosol)
   Genes: fabG or A4V02_RS12250

6. 3-hydroxyacyl-[acyl-carrier-protein] dehydratase (n-C6:0), EC 4.2.1.59
   (R)-3-Hydroxyhexanoyl-[acyl-carrier protein] -> H2O + Trans-Hex-2-enoyl-[acyl-carrier protein]  (cytosol)

7. Enoyl-[acyl-carrier-protein] reductase (NADH) (n-C6:0), EC 2.3.1.-
   H+ + NADH + Trans-Hex-2-enoyl-[acyl-carrier protein] -> Hexanoyl-ACP (n-C6:0ACP) + NAD+  (cytosol)
   Genes: A4V02_RS07420

8. 3-oxoacyl-[acyl-carrier-protein] synthase (n-C8:0), EC 2.3.1.86
   H+ + Hexanoyl-ACP (n-C6:0ACP) + Malonyl-[acyl-carrier protein] -> 3-Oxooctanoyl-[acyl-carrier protein] + Acyl carrier protein + CO2  (cytosol)
   Genes: A4V02_RS06350 or A4V02_RS06395 or A4V02_RS08495 or A4V02_RS08880 or fabF

9. 3-oxoacyl-[acyl-carrier-protein] reductase (n-C8:0), EC 2.3.1.86
   3-Oxooctanoyl-[acyl-carrier protein] + H+ + NADPH <-> (R)-3-Hydroxyoctanoyl-[acyl-carrier protein] + NADP+  (cytosol)
   Genes: fabG or A4V02_RS12250

10. 3-hydroxyacyl-[acyl-carrier-protein] dehydratase (n-C8:0), EC 4.2.1.59
   (R)-3-Hydroxyoctanoyl-[acyl-carrier protein] -> H2O + Trans-Oct-2-enoyl-[acyl-carrier protein]  (cytosol)

11. Enoyl-[acyl-carrier-protein] reductase (NADH) (n-C8:0), EC 2.3.1.-
   H+ + NADH + Trans-Oct-2-enoyl-[acyl-carrier protein] -> NAD+ + Octanoyl-ACP (n-C8:0ACP)  (cytosol)
   Genes: A4V02_RS07420

12. 3-oxoacyl-[acyl-carrier-protein] synthase (n-C10:0), EC 2.3.1.86
   H+ + Malonyl-[acyl-carrier protein] + Octanoyl-ACP (n-C8:0ACP) -> 3-Oxodecanoyl-[acyl-carrier protein] + Acyl carrier protein + CO2  (cytosol)
   Genes: A4V02_RS06350 or A4V02_RS06395 or A4V02_RS08495 or A4V02_RS08880 or fabF

13. 3-oxoacyl-[acyl-carrier-protein] reductase (n-C10:0), EC 2.3.1.86
   3-Oxodecanoyl-[acyl-carrier protein] + H+ + NADPH <-> (R)-3-Hydroxydecanoyl-[acyl-carrier protein] + NADP+  (cytosol)
   Genes: fabG or A4V02_RS12250

14. 3-hydroxyacyl-[acyl-carrier-protein] dehydratase (n-C10:0), EC 4.2.1.59
   (R)-3-Hydroxydecanoyl-[acyl-carrier protein] -> H2O + Trans-Dec-2-enoyl-[acyl-carrier protein]  (cytosol)

15. Enoyl-[acyl-carrier-protein] reductase (NADH) (n-C10:0), EC 2.3.1.-
   H+ + NADH + Trans-Dec-2-enoyl-[acyl-carrier protein] -> Decanoyl-ACP (n-C10:0ACP) + NAD+  (cytosol)
   Genes: A4V02_RS07420

16. 3-oxoacyl-[acyl-carrier-protein] synthase (n-C12:0), EC 2.3.1.86
   Decanoyl-ACP (n-C10:0ACP) + H+ + Malonyl-[acyl-carrier protein] -> 3-Oxododecanoyl-[acyl-carrier protein] + Acyl carrier protein + CO2  (cytosol)
   Genes: A4V02_RS06350 or A4V02_RS06395 or A4V02_RS08495 or A4V02_RS08880 or fabF

17. 3-oxoacyl-[acyl-carrier-protein] reductase (n-C12:0), EC 2.3.1.86
   3-Oxododecanoyl-[acyl-carrier protein] + H+ + NADPH <-> (R)-3-Hydroxydodecanoyl-[acyl-carrier protein] + NADP+  (cytosol)
   Genes: fabG or A4V02_RS12250

18. 3-hydroxyacyl-[acyl-carrier-protein] dehydratase (n-C12:0), EC 4.2.1.59
   (R)-3-Hydroxydodecanoyl-[acyl-carrier protein] -> H2O + Trans-Dodec-2-enoyl-[acyl-carrier protein]  (cytosol)

19. Enoyl-[acyl-carrier-protein] reductase (NADH) (n-C12:0), EC 2.3.1.-
   H+ + NADH + Trans-Dodec-2-enoyl-[acyl-carrier protein] -> Dodecanoyl-ACP (n-C12:0ACP) + NAD+  (cytosol)
   Genes: A4V02_RS07420

20. 3-oxoacyl-[acyl-carrier-protein] synthase (n-C14:0), EC 2.3.1.86
   Dodecanoyl-ACP (n-C12:0ACP) + H+ + Malonyl-[acyl-carrier protein] -> 3-Oxotetradecanoyl-[acyl-carrier protein] + Acyl carrier protein + CO2  (cytosol)
   Genes: A4V02_RS06350 or A4V02_RS06395 or A4V02_RS08495 or A4V02_RS08880 or fabF

21. 3-oxoacyl-[acyl-carrier-protein] reductase (n-C14:0), EC 2.3.1.86
   3-Oxotetradecanoyl-[acyl-carrier protein] + H+ + NADPH <-> (R)-3-Hydroxytetradecanoyl-[acyl-carrier protein] + NADP+  (cytosol)
   Genes: fabG or A4V02_RS12250

22. 3-hydroxyacyl-[acyl-carrier-protein] dehydratase (n-C14:0), EC 4.2.1.59
   (R)-3-Hydroxytetradecanoyl-[acyl-carrier protein] -> H2O + Trans-Tetradec-2-enoyl-[acyl-carrier protein]  (cytosol)

23. Enoyl-[acyl-carrier-protein] reductase (NADH) (n-C14:0), EC 2.3.1.-
   H+ + NADH + Trans-Tetradec-2-enoyl-[acyl-carrier protein] -> Myristoyl-ACP (n-C14:0ACP) + NAD+  (cytosol)
   Genes: A4V02_RS07420

24. 3-oxoacyl-[acyl-carrier-protein] synthase (n-C16:0), EC 2.3.1.86
   H+ + Malonyl-[acyl-carrier protein] + Myristoyl-ACP (n-C14:0ACP) -> 3-Oxohexadecanoyl-[acyl-carrier protein] + Acyl carrier protein + CO2  (cytosol)
   Genes: A4V02_RS06350 or A4V02_RS06395 or A4V02_RS08495 or A4V02_RS08880 or fabF

25. 3-oxoacyl-[acyl-carrier-protein] reductase (n-C16:0), EC 2.3.1.86
   3-Oxohexadecanoyl-[acyl-carrier protein] + H+ + NADPH <-> R-3-hydroxypalmitoyl-[acyl-carrier protein] + NADP+  (cytosol)
   Genes: fabG or A4V02_RS12250

26. 3-hydroxyacyl-[acyl-carrier-protein] dehydratase (n-C16:0), EC 4.2.1.59
   R-3-hydroxypalmitoyl-[acyl-carrier protein] -> H2O + Trans-Hexadec-2-enoyl-[acyl-carrier protein]  (cytosol)

27. Enoyl-[acyl-carrier-protein] reductase (NADH) (n-C16:0), EC 1.3.1.9
   H+ + NADH + Trans-Hexadec-2-enoyl-[acyl-carrier protein] -> NAD+ + Palmitoyl-ACP (n-C16:0ACP)  (cytosol)
   Genes: A4V02_RS07420

28. 3-oxoacyl-[acyl-carrier-protein] synthase (n-C18:0), EC 2.3.1.41
   H+ + Malonyl-[acyl-carrier protein] + Palmitoyl-ACP (n-C16:0ACP) -> 3-Oxooctadecanoyl-[acyl-carrier protein] + Acyl carrier protein + CO2  (cytosol)
   Genes: A4V02_RS06350 or A4V02_RS06395 or A4V02_RS08495 or A4V02_RS08880 or fabF

29. 3-oxoacyl-[acyl-carrier-protein] reductase (n-C18:0), EC 1.1.1.100
   3-Oxooctadecanoyl-[acyl-carrier protein] + H+ + NADPH <-> (R)-3-Hydroxyoctadecanoyl-[acyl-carrier protein] + NADP+  (cytosol)
   Genes: fabG or A4V02_RS12250

30. 3-hydroxyacyl-[acyl-carrier-protein] dehydratase (n-C18:0), EC 4.2.1.61
   (R)-3-Hydroxyoctadecanoyl-[acyl-carrier protein] -> H2O + Trans-octadec-2-enoyl-[acyl-carrier protein]  (cytosol)

31. Enoyl-[acyl-carrier-protein] reductase (NADH) (n-C18:0), EC 1.3.1.9
   H+ + NADH + Trans-octadec-2-enoyl-[acyl-carrier protein] -> NAD+ + Octadecanoyl-ACP (n-C18:0ACP)  (cytosol)
   Genes: A4V02_RS07420

32. Enoyl-[acyl-carrier-protein] reductase (NADPH) (n-C18:0), EC 1.3.1.10
   H+ + NADPH + Trans-octadec-2-enoyl-[acyl-carrier protein] -> NADP+ + Octadecanoyl-ACP (n-C18:0ACP)  (cytosol)
   Genes: A4V02_RS07420

33. Acyl-[acyl-carrier-protein] synthetase (n-C14:0), EC 6.2.1.20
   Acyl carrier protein + ATP + Tetradecanoate (n-C14:0) -> AMP + Myristoyl-ACP (n-C14:0ACP) + Diphosphate  (cytosol)
   Genes: A4V02_RS07190

34. Acyl-[acyl-carrier-protein] synthetase  (n-C14:1), EC 6.2.1.20
   Acyl carrier protein + ATP + Tetradecenoate (n-C14:1) -> AMP + Diphosphate + Cis-tetradec-7-enoyl-[acyl-carrier protein] (n-C14:1)  (cytosol)
   Genes: A4V02_RS07190

35. 3-oxoacyl-[acyl-carrier-protein] synthase (n-C16:1), EC 2.3.1.41
   H+ + Malonyl-[acyl-carrier protein] + Cis-tetradec-7-enoyl-[acyl-carrier protein] (n-C14:1) -> 3-oxo-cis-palm-9-eoyl-[acyl-carrier protein] + Acyl carrier protein + CO2  (cytosol)
   Genes: A4V02_RS06350 or A4V02_RS06395 or A4V02_RS08495 or A4V02_RS08880 or fabF

36. 3-oxoacyl-[acyl-carrier-protein] reductase (n-C16:1), EC 1.1.1.100
   3-oxo-cis-palm-9-eoyl-[acyl-carrier protein] + H+ + NADPH -> (R)-3-hydroxy-cis-palm-9-eoyl-[acyl-carrier protein] + NADP+  (cytosol)
   Genes: fabG or A4V02_RS12250

37. 3-hydroxyacyl-[acyl-carrier-protein] dehydratase (n-C16:1), EC 4.2.1.61
   (R)-3-hydroxy-cis-palm-9-eoyl-[acyl-carrier protein] -> H2O + Trans-3-cis-9-palmitoleoyl-[acyl-carrier protein]  (cytosol)

38. Enoyl-[acyl-carrier-protein] reductase (NADH) (n-C16:1), EC 1.3.1.9
   H+ + NADH + Trans-3-cis-9-palmitoleoyl-[acyl-carrier protein] -> Cis-hexadec-9-enoyl-[acyl-carrier protein] (n-C16:1) + NAD+  (cytosol)
   Genes: A4V02_RS07420

39. 3-oxoacyl-[acyl-carrier-protein] synthase (n-C18:1), EC 2.3.1.179
   H+ + Cis-hexadec-9-enoyl-[acyl-carrier protein] (n-C16:1) + Malonyl-[acyl-carrier protein] -> 3-oxo-cis-vacc-11-enoyl-[acyl-carrier protein] + Acyl carrier protein + CO2  (cytosol)
   Genes: A4V02_RS06350 or A4V02_RS06395 or A4V02_RS08495 or A4V02_RS08880 or fabF

40. 3-oxoacyl-[acyl-carrier-protein] reductase (n-C18:1), EC 1.1.1.100
   3-oxo-cis-vacc-11-enoyl-[acyl-carrier protein] + H+ + NADPH -> (R)-3-hydroxy-cis-vacc-11-enoyl-[acyl-carrier protein] + NADP+  (cytosol)
   Genes: fabG or A4V02_RS12250

41. 3-hydroxyacyl-[acyl-carrier-protein] dehydratase (n-C18:1), EC 4.2.1.61
   (R)-3-hydroxy-cis-vacc-11-enoyl-[acyl-carrier protein] -> H2O + Trans-3-cis-11-vacceoyl-[acyl-carrier protein]  (cytosol)

42. Enoyl-[acyl-carrier-protein] reductase (NADH) (n-C18:1), EC 1.3.1.9
   H+ + NADH + Trans-3-cis-11-vacceoyl-[acyl-carrier protein] -> NAD+ + Cis-octadec-11-enoyl-[acyl-carrier protein] (n-C18:1)  (cytosol)
   Genes: A4V02_RS07420

43. Enoyl-[acyl-carrier-protein] reductase (NADPH) (n-C18:1), EC 1.3.1.10
   H+ + NADPH + Trans-3-cis-11-vacceoyl-[acyl-carrier protein] -> NADP+ + Cis-octadec-11-enoyl-[acyl-carrier protein] (n-C18:1)  (cytosol)
   Genes: A4V02_RS07420

44. Acyl-[acyl-carrier-protein] synthetase  (n-C16:0), EC 6.2.1.20
   Acyl carrier protein + ATP + Hexadecanoate (n-C16:0) -> AMP + Palmitoyl-ACP (n-C16:0ACP) + Diphosphate  (cytosol)
   Genes: A4V02_RS07190

45. Acyl-[acyl-carrier-protein] synthetase  (n-C16:1)
   Acyl carrier protein + ATP + Hexadecenoate (n-C16:1) -> AMP + Cis-hexadec-9-enoyl-[acyl-carrier protein] (n-C16:1) + Diphosphate  (cytosol)
   Genes: A4V02_RS07190

46. Acyl-[acyl-carrier-protein] synthetase  (n-C18:1)
   Acyl carrier protein + ATP + Octadecenoate (n-C18:1) -> AMP + Cis-octadec-11-enoyl-[acyl-carrier protein] (n-C18:1) + Diphosphate  (cytosol)
   Genes: A4V02_RS07190

47. Acyl-[acyl-carrier-protein] synthetase  (n-C18:0), EC 6.2.1.20
   Acyl carrier protein + ATP + Octadecanoate (n-C18:0) -> AMP + Octadecanoyl-ACP (n-C18:0ACP) + Diphosphate  (cytosol)
   Genes: A4V02_RS07190

48. Acyl-[acyl-carrier-protein] synthetase  (n-C12:0), EC 6.2.1.
   Acyl carrier protein + ATP + Dodecanoate (n-C12:0) -> AMP + Dodecanoyl-ACP (n-C12:0ACP) + Diphosphate  (cytosol)
   Genes: A4V02_RS07190

49. Acyl-[acyl-carrier-protein] synthetase  (n-C10:0), EC 6.2.1.20
   Acyl carrier protein + ATP + Decanoate (n-C10:0) -> AMP + Decanoyl-ACP (n-C10:0ACP) + Diphosphate  (cytosol)
   Genes: A4V02_RS07190

50. Acyl-[acyl-carrier-protein] synthetase  (n-C8:0), EC 6.2.1.
   Acyl carrier protein + ATP + Octanoate (n-C8:0) -> AMP + Octanoyl-ACP (n-C8:0ACP) + Diphosphate  (cytosol)
   Genes: A4V02_RS07190

51. Enoyl-[acyl-carrier-protein] reductase (NADPH) (n-C16:1), EC 1.3.1.10
   H+ + NADPH + Trans-3-cis-9-palmitoleoyl-[acyl-carrier protein] -> Cis-hexadec-9-enoyl-[acyl-carrier protein] (n-C16:1) + NADP+  (cytosol)
   Genes: A4V02_RS07420

52. Enoyl-[acyl-carrier-protein] reductase (NADPH) (n-C16:0), EC 1.3.1.10
   H+ + NADPH + Trans-Hexadec-2-enoyl-[acyl-carrier protein] -> NADP+ + Palmitoyl-ACP (n-C16:0ACP)  (cytosol)
   Genes: A4V02_RS07420

53. Enoyl-[acyl-carrier-protein] reductase (NADPH) (n-C14:0), EC 2.3.1.86
   H+ + NADPH + Trans-Tetradec-2-enoyl-[acyl-carrier protein] -> Myristoyl-ACP (n-C14:0ACP) + NADP+  (cytosol)
   Genes: A4V02_RS07420

54. Enoyl-[acyl-carrier-protein] reductase (NADPH) (n-C12:0), EC 2.3.1.86
   H+ + NADPH + Trans-Dodec-2-enoyl-[acyl-carrier protein] -> Dodecanoyl-ACP (n-C12:0ACP) + NADP+  (cytosol)
   Genes: A4V02_RS07420

55. Enoyl-[acyl-carrier-protein] reductase (NADPH) (n-C10:0), EC 2.3.1.86
   H+ + NADPH + Trans-Dec-2-enoyl-[acyl-carrier protein] -> Decanoyl-ACP (n-C10:0ACP) + NADP+  (cytosol)
   Genes: A4V02_RS07420

56. Trans-2-decenoyl-ACP isomerase
   Trans-Dec-2-enoyl-[acyl-carrier protein] <-> Cis-dec-3-enoyl-[acyl-carrier protein] (n-C10:1)  (cytosol)

57. 3-oxoacyl-[acyl-carrier-protein] synthase (n-C12:1), EC 2.3.1.41
   Cis-dec-3-enoyl-[acyl-carrier protein] (n-C10:1) + H+ + Malonyl-[acyl-carrier protein] -> 3-oxo-cis-dodec-5-enoyl-[acyl-carrier protein] + Acyl carrier protein + CO2  (cytosol)
   Genes: A4V02_RS06350 or A4V02_RS06395 or A4V02_RS08495 or A4V02_RS08880 or fabF

58. 3-oxoacyl-[acyl-carrier-protein] reductase (n-C12:1), EC 1.1.1.100
   3-oxo-cis-dodec-5-enoyl-[acyl-carrier protein] + H+ + NADPH -> (R)-3-hydroxy-cis-dodec-5-enoyl-[acyl-carrier protein] + NADP+  (cytosol)
   Genes: fabG or A4V02_RS12250

59. 3-hydroxyacyl-[acyl-carrier-protein] dehydratase (n-C12:1), EC 4.2.1.61
   (R)-3-hydroxy-cis-dodec-5-enoyl-[acyl-carrier protein] -> H2O + Trans-3-cis-5-dodecenoyl-[acyl-carrier protein]  (cytosol)

60. Enoyl-[acyl-carrier-protein] reductase (NADH) (n-C12:1), EC 1.3.1.9
   H+ + NADH + Trans-3-cis-5-dodecenoyl-[acyl-carrier protein] -> Cis-dodec-5-enoyl-[acyl-carrier protein] (n-C12:1) + NAD+  (cytosol)
   Genes: A4V02_RS07420

61. 3-oxoacyl-[acyl-carrier-protein] synthase (n-C14:1), EC 2.3.1.41
   Cis-dodec-5-enoyl-[acyl-carrier protein] (n-C12:1) + H+ + Malonyl-[acyl-carrier protein] -> 3-oxo-cis-myristol-7-eoyl-[acyl-carrier protein] + Acyl carrier protein + CO2  (cytosol)
   Genes: A4V02_RS06350 or A4V02_RS06395 or A4V02_RS08495 or A4V02_RS08880 or fabF

62. 3-oxoacyl-[acyl-carrier-protein] reductase (n-C14:1), EC 1.1.1.100
   3-oxo-cis-myristol-7-eoyl-[acyl-carrier protein] + H+ + NADPH -> (R)-3-hydroxy-cis-myristol-7-eoyl-[acyl-carrier protein] + NADP+  (cytosol)
   Genes: fabG or A4V02_RS12250

63. 3-hydroxyacyl-[acyl-carrier-protein] dehydratase (n-C14:1), EC 4.2.1.61
   (R)-3-hydroxy-cis-myristol-7-eoyl-[acyl-carrier protein] -> H2O + Trans-3-cis-7-myristoleoyl-[acyl-carrier protein]  (cytosol)

64. Enoyl-[acyl-carrier-protein] reductase (NADH) (n-C14:1), EC 1.3.1.9
   H+ + NADH + Trans-3-cis-7-myristoleoyl-[acyl-carrier protein] -> NAD+ + Cis-tetradec-7-enoyl-[acyl-carrier protein] (n-C14:1)  (cytosol)
   Genes: A4V02_RS07420

65. Enoyl-[acyl-carrier-protein] reductase (NADPH) (n-C14:1), EC 1.3.1.10
   H+ + NADPH + Trans-3-cis-7-myristoleoyl-[acyl-carrier protein] -> NADP+ + Cis-tetradec-7-enoyl-[acyl-carrier protein] (n-C14:1)  (cytosol)
   Genes: A4V02_RS07420

66. Enoyl-[acyl-carrier-protein] reductase (NADPH) (n-C12:1), EC 1.3.1.10
   H+ + NADPH + Trans-3-cis-5-dodecenoyl-[acyl-carrier protein] -> Cis-dodec-5-enoyl-[acyl-carrier protein] (n-C12:1) + NADP+  (cytosol)
   Genes: A4V02_RS07420

67. Enoyl-[acyl-carrier-protein] reductase (NADPH) (n-C8:0), EC 2.3.1.86
   H+ + NADPH + Trans-Oct-2-enoyl-[acyl-carrier protein] -> NADP+ + Octanoyl-ACP (n-C8:0ACP)  (cytosol)
   Genes: A4V02_RS07420

68. Enoyl-[acyl-carrier-protein] reductase (NADPH) (n-C6:0), EC 2.3.1.86
   H+ + NADPH + Trans-Hex-2-enoyl-[acyl-carrier protein] -> Hexanoyl-ACP (n-C6:0ACP) + NADP+  (cytosol)
   Genes: A4V02_RS07420

69. Enoyl-[acyl-carrier-protein] reductase (NADPH) (n-C4:0), EC 2.3.1.86
   But-2-enoyl-[acyl-carrier protein] + H+ + NADPH -> Butyryl-ACP (n-C4:0ACP) + NADP+  (cytosol)
   Genes: A4V02_RS07420

70. D-alanine-D-alanine ligase (reversible), EC 6.3.2.4
   2 D-Alanine + ATP <-> ADP + D-Alanyl-D-alanine + H+ + Phosphate  (cytosol)
   Genes: A4V02_RS09305

71. UDP-N-acetylmuramoyl-L-alanyl-D-glutamyl-meso-2,6-diaminopimeloyl-D-alanyl-D-alanine synthetase, EC 6.3.2.10
   D-Alanyl-D-alanine + ATP + UDP-N-acetylmuramoyl-L-alanyl-D-gamma-glutamyl-meso-2,6-diaminopimelate -> ADP + H+ + Phosphate + UDP-N-acetylmuramoyl-L-alanyl-D-glutamyl-meso-2,6-diaminopimeloyl-D-alanyl-D-alanine  (cytosol)
   Genes: A4V02_RS09310

72. Phospho-N-acetylmuramoyl-pentapeptide-transferase (meso-2,6-diaminopimelate), EC 2.7.8.13
   Undecaprenyl phosphate + UDP-N-acetylmuramoyl-L-alanyl-D-glutamyl-meso-2,6-diaminopimeloyl-D-alanyl-D-alanine -> Undecaprenyl-diphospho-N-acetylmuramoyl-L-alanyl-D-glutamyl-meso-2,6-diaminopimeloyl-D-alanyl-D-alanine + UMP  (cytosol)
   Genes: mraY

73. UDP-N-acetylglucosamine-N-acetylmuramyl-(pentapeptide)pyrophosphoryl-undecaprenol N-acetylglucosamine transferase, EC 2.4.1.227
   UDP-N-acetyl-D-glucosamine + Undecaprenyl-diphospho-N-acetylmuramoyl-L-alanyl-D-glutamyl-meso-2,6-diaminopimeloyl-D-alanyl-D-alanine -> H+ + Undecaprenyl-diphospho-N-acetylmuramoyl-(N-acetylglucosamine)-L-ala-D-glu-meso-2,6-diaminopimeloyl-D-ala-D-ala + UDP  (cytosol)
   Genes: murG

74. Fatty-acid-CoA ligase (decanoate transport via vectoral Co-A coupling)
   ATP [cytosol] + CoA [cytosol] + Decanoate (n-C10:0) [periplasm] + H+ [periplasm] -> AMP [cytosol] + Decanoyl-CoA (n-C10:0CoA) [cytosol] + H+ [cytosol] + Diphosphate [cytosol]
   Genes: A4V02_RS06045 or A4V02_RS08660

75. Fatty-acid-CoA thioesterase (decanoate), EC 3.1.2.2
   Decanoyl-CoA (n-C10:0CoA) + H2O -> CoA + Decanoate (n-C10:0) + H+  (cytosol)

76. Fatty-acid-CoA ligase (dodecanoate transport via vectoral Co-A coupling)
   ATP [cytosol] + CoA [cytosol] + Dodecanoate (n-C12:0) [periplasm] + H+ [periplasm] -> AMP [cytosol] + Dodecanoyl-CoA (n-C12:0CoA) [cytosol] + H+ [cytosol] + Diphosphate [cytosol]
   Genes: A4V02_RS06045 or A4V02_RS08660

77. Fatty-acid-CoA thioesterase (dodecanoate), EC 3.1.2.2
   Dodecanoyl-CoA (n-C12:0CoA) + H2O -> CoA + Dodecanoate (n-C12:0) + H+  (cytosol)

78. Fatty-acid-CoA ligase (tetradecanoate transport via vectoral Co-A coupling)
   ATP [cytosol] + CoA [cytosol] + H+ [periplasm] + Tetradecanoate (n-C14:0) [periplasm] -> AMP [cytosol] + H+ [cytosol] + Diphosphate [cytosol] + Tetradecanoyl-CoA (n-C14:0CoA) [cytosol]
   Genes: A4V02_RS06045 or A4V02_RS08660

79. Fatty-acid-CoA thioesterase (tetradecanoate), EC 3.1.2.2
   H2O + Tetradecanoyl-CoA (n-C14:0CoA) -> CoA + H+ + Tetradecanoate (n-C14:0)  (cytosol)

80. Fatty-acid-CoA ligase (tetradecenoate transport via vectoral Co-A coupling)
   ATP [cytosol] + CoA [cytosol] + H+ [periplasm] + Tetradecenoate (n-C14:1) [periplasm] -> AMP [cytosol] + H+ [cytosol] + Diphosphate [cytosol] + Tetradecenoyl-CoA (n-C14:1CoA) [cytosol]
   Genes: A4V02_RS06045 or A4V02_RS08660

81. Fatty-acid-CoA thioesterase (tetradecenoate)
   H2O + Tetradecenoyl-CoA (n-C14:1CoA) -> CoA + H+ + Tetradecenoate (n-C14:1)  (cytosol)

82. Fatty-acid-CoA ligase (hexadecanoate transport via vectoral Co-A coupling)
   ATP [cytosol] + CoA [cytosol] + H+ [periplasm] + Hexadecanoate (n-C16:0) [periplasm] -> AMP [cytosol] + H+ [cytosol] + Palmitoyl-CoA (n-C16:0CoA) [cytosol] + Diphosphate [cytosol]
   Genes: A4V02_RS06045 or A4V02_RS08660

83. Fatty-acid-CoA thioesterase (hexadecanoate), EC 3.1.2.22
   H2O + Palmitoyl-CoA (n-C16:0CoA) -> CoA + H+ + Hexadecanoate (n-C16:0)  (cytosol)

84. Fatty-acid-CoA ligase (hexadecenoate transport via vectoral Co-A coupling)
   ATP [cytosol] + CoA [cytosol] + H+ [periplasm] + Hexadecenoate (n-C16:1) [periplasm] -> AMP [cytosol] + H+ [cytosol] + Hexadecenoyl-CoA (n-C16:1CoA) [cytosol] + Diphosphate [cytosol]
   Genes: A4V02_RS06045 or A4V02_RS08660

85. Fatty-acid-CoA thioesterase (hexadecenoate)
   H2O + Hexadecenoyl-CoA (n-C16:1CoA) -> CoA + H+ + Hexadecenoate (n-C16:1)  (cytosol)

86. Fatty-acid-CoA ligase (octadecanoate transport via vectoral Co-A coupling)
   ATP [cytosol] + CoA [cytosol] + H+ [periplasm] + Octadecanoate (n-C18:0) [periplasm] -> AMP [cytosol] + H+ [cytosol] + Diphosphate [cytosol] + Stearoyl-CoA (n-C18:0CoA) [cytosol]
   Genes: A4V02_RS06045 or A4V02_RS08660

87. Fatty-acid-CoA thioesterase (octadecanoate), EC 3.1.2.2
   H2O + Stearoyl-CoA (n-C18:0CoA) -> CoA + H+ + Octadecanoate (n-C18:0)  (cytosol)

88. Fatty-acid-CoA ligase (octadecenoate transport via vectoral Co-A coupling)
   ATP [cytosol] + CoA [cytosol] + H+ [periplasm] + Octadecenoate (n-C18:1) [periplasm] -> AMP [cytosol] + H+ [cytosol] + Octadecenoyl-CoA (n-C18:1CoA) [cytosol] + Diphosphate [cytosol]
   Genes: A4V02_RS06045 or A4V02_RS08660

89. Fatty-acid-CoA thioesterase (octadecenoate)
   H2O + Octadecenoyl-CoA (n-C18:1CoA) -> CoA + H+ + Octadecenoate (n-C18:1)  (cytosol)

90. Fatty-acid-CoA ligase (hexanoate transport via vectoral Co-A coupling)
   ATP [cytosol] + CoA [cytosol] + H+ [periplasm] + Hexanoate (n-C6:0) [periplasm] -> AMP [cytosol] + H+ [cytosol] + Hexanoyl-CoA (n-C6:0CoA) [cytosol] + Diphosphate [cytosol]
   Genes: A4V02_RS06045 or A4V02_RS08660

91. Fatty-acid-CoA ligase (octanoate transport via vectoral Co-A coupling)
   ATP [cytosol] + CoA [cytosol] + H+ [periplasm] + Octanoate (n-C8:0) [periplasm] -> AMP [cytosol] + H+ [cytosol] + Octanoyl-CoA (n-C8:0CoA) [cytosol] + Diphosphate [cytosol]
   Genes: A4V02_RS06045 or A4V02_RS08660

92. Fatty-acid-CoA thioesterase (octanoate)
   H2O + Octanoyl-CoA (n-C8:0CoA) -> CoA + H+ + Octanoate (n-C8:0)  (cytosol)

93. Glucosamine-1-phosphate N-acetyltransferase, EC 2.3.1.157
   Acetyl-CoA + D-Glucosamine 1-phosphate -> N-Acetyl-D-glucosamine 1-phosphate + CoA + H+  (cytosol)
   Genes: A4V02_RS13120

94. UDP-N-acetylglucosamine diphosphorylase, EC 2.7.7.23
   N-Acetyl-D-glucosamine 1-phosphate + H+ + UTP -> Diphosphate + UDP-N-acetyl-D-glucosamine  (cytosol)
   Genes: A4V02_RS13120

95. UDP-N-acetylglucosamine 1-carboxyvinyltransferase, EC 2.5.1.7
   Phosphoenolpyruvate + UDP-N-acetyl-D-glucosamine -> Phosphate + UDP-N-acetyl-3-O-(1-carboxyvinyl)-D-glucosamine  (cytosol)
   Genes: murA

96. UDP-N-acetylenolpyruvoylglucosamine reductase, EC 1.3.1.98
   H+ + NADPH + UDP-N-acetyl-3-O-(1-carboxyvinyl)-D-glucosamine -> NADP+ + UDP-N-acetylmuramate  (cytosol)
   Genes: murB

97. UDP-N-acetylmuramoyl-L-alanine synthetase, EC 6.3.2.8
   L-Alanine + ATP + UDP-N-acetylmuramate -> ADP + H+ + Phosphate + UDP-N-acetylmuramoyl-L-alanine  (cytosol)
   Genes: A4V02_RS11440

98. UDP-N-acetylmuramoyl-L-alanyl-D-glutamate synthetase, EC 6.3.2.9
   ATP + D-Glutamate + UDP-N-acetylmuramoyl-L-alanine -> ADP + H+ + Phosphate + UDP-N-acetylmuramoyl-L-alanyl-D-glutamate  (cytosol)
   Genes: murD

99. UDP-N-acetylmuramoyl-L-alanyl-D-glutamyl-meso-2,6-diaminopimelate synthetase, EC 6.3.2.13
   Meso-2,6-Diaminoheptanedioate + ATP + UDP-N-acetylmuramoyl-L-alanyl-D-glutamate -> ADP + H+ + Phosphate + UDP-N-acetylmuramoyl-L-alanyl-D-gamma-glutamyl-meso-2,6-diaminopimelate  (cytosol)
   Genes: A4V02_RS11415

100. Alpha-D-glucose cytidylyltransferase, EC 2.7.7.33
   CTP + D-Glucose 1-phosphate + H+ <-> Diphosphate + CDP-glucose  (cytosol)

101. CDP glucose 4 6 dehydratase, EC 4.2.1.45
   CDP-glucose -> H2O + CDP-4-dehydro-6-deoxy-D-glucose  (cytosol)

102. CDP 4 dehydro 6 deoxyglucose reductase
   H+ + NADH + CDP-4-dehydro-6-deoxy-D-glucose -> H2O + NAD+ + CDP-4-dehydro-3-6-dideoxy-D-glucose  (cytosol)

103. CDP abequose synthase
   H+ + NADH + CDP-4-dehydro-3-6-dideoxy-D-glucose -> NAD+ + CDP-abequose  (cytosol)

104. Glucose-1-phosphate thymidylyltransferase, EC 2.7.7.24
   DTTP + D-Glucose 1-phosphate + H+ -> DTDPglucose + Diphosphate  (cytosol)
   Genes: rfbA

105. DTDPglucose 4,6-dehydratase, EC 4.2.1.46
   DTDPglucose -> DTDP-4-dehydro-6-deoxy-D-glucose + H2O  (cytosol)
   Genes: rfbB

106. DTDP-4-dehydrorhamnose 3,5-epimerase, EC 5.1.3.13
   DTDP-4-dehydro-6-deoxy-D-glucose -> DTDP-4-dehydro-6-deoxy-L-mannose  (cytosol)
   Genes: rfbC

107. DTDP-4-dehydrorhamnose reductase, EC 1.1.1.133
   DTDP-4-dehydro-6-deoxy-L-mannose + H+ + NADPH -> DTDP-L-rhamnose + NADP+  (cytosol)
   Genes: rfbD

108. Glutamine-fructose-6-phosphate transaminase, EC 2.6.1.16
   D-Fructose 6-phosphate + L-Glutamine -> D-Glucosamine 6-phosphate + L-Glutamate  (cytosol)
   Genes: glmS

109. Phosphoglucosamine mutase, EC 5.4.2.10
   D-Glucosamine 1-phosphate <-> D-Glucosamine 6-phosphate  (cytosol)

110. Glutamate racemase, EC 5.1.1.3
   D-Glutamate <-> L-Glutamate  (cytosol)
   Genes: murI

111. Myo-inositol 1-phosphatase, EC 3.1.3.25
   H2O + 1D-myo-Inositol 1-phosphate -> Myo-Inositol + Phosphate  (cytosol)
   Genes: A4V02_RS10765

112. O-antigen Acetyl-Transferase
   Acetyl-CoA + Undecaprenyl diphosphate galactose-rhamnose-mannose-abequose -> CoA + Undecaprenyl diphosphate galactose-rhamnose-mannose-abequose-acetyl  (cytosol)

113. Undecaprenyl-diphosphatase
   H2O + Undecaprenyl diphosphate -> H+ + Phosphate + Undecaprenyl phosphate  (cytosol)
   Genes: A4V02_RS00775 or A4V02_RS08390

114. Undecaprenyl-diphosphatase (periplasm)
   H2O + Undecaprenyl diphosphate -> H+ + Phosphate + Undecaprenyl phosphate  (extracellular space)
   Genes: A4V02_RS08390

115. UDPglucose 6-dehydrogenase, EC 1.1.1.22
   H2O + 2 NAD+ + UDPglucose -> 3 H+ + 2 NADH + UDP-D-glucuronate  (cytosol)
   Genes: A4V02_RS08230

116. GDP-mannose phyrophosphatase, EC 3.6.1.21
   GDP-D-mannose + H2O -> GMP + 2 H+ + D-Mannose 1-phosphate  (cytosol)

117. Mannose-1-phosphate guanylyltransferase (GDP), EC 2.7.7.22
   GDP + H+ + D-Mannose 1-phosphate -> GDP-D-mannose + Phosphate  (cytosol)
   Genes: A4V02_RS11470

Genes: fabG, A4V02_RS12250, A4V02_RS06350, A4V02_RS06395, A4V02_RS08495, A4V02_RS08880, fabF, A4V02_RS07190, A4V02_RS09305, A4V02_RS07420, A4V02_RS06045, A4V02_RS08660, A4V02_RS13120, rfbA, glmS, murI, A4V02_RS11470, A4V02_RS10765, mraY, rfbC, rfbD, rfbB, A4V02_RS11415, murA, murG, murD, A4V02_RS11440, murB, A4V02_RS00775, A4V02_RS08390, A4V02_RS08230, A4V02_RS09310